detoxification of reactive carbonyls in chloroplasts in an organism or community that the file does not name
Subsystem of filtered-Reactions.tbl (DriesClose/Validation-PaRMMoSaHN), a genome-scale metabolic model of an organism or community that the file does not name. It holds 26 reactions and 6 genes.

- NADP + Ethanol ⇌ H+ + NADPH + Acetaldehyde in the cytosol. Ethanol:NADP+ oxidoreductase (EC 1.1.1.2), encoded by NOEMGP_01005 or NOEMGP_01010 or NOEMGP_06640.
- NAD + Glycerol ⇌ H+ + NADH + D-Glyceraldehyde in the cytosol. Glycerol:NAD+ oxidoreductase (EC 1.1.1.1), encoded by NOEMGP_01005 or NOEMGP_01010 or NOEMGP_06640 or NOEMGP_11310 or NOEMGP_12045 or NOEMGP_12995.
- NADP + Glycerol ⇌ H+ + NADPH + D-Glyceraldehyde in the cytosol. Glycerol:NADP+ oxidoreductase (EC 1.1.1.2), encoded by NOEMGP_01005 or NOEMGP_01010 or NOEMGP_06640.
- NADP + Xylitol ⇌ H+ + NADPH + Xylose in the cytosol. Xylitol:NADP+ oxidoreductase (EC 1.1.1.21, 1.1.1.139), encoded by NOEMGP_01005 or NOEMGP_01010 or NOEMGP_06640.
- NAD + L-Lyxitol ⇌ H+ + NADH + L-Arabinose in the cytosol. L-Arabitol:NAD+ 1-oxidoreductase (EC 1.1.1.21, 1.1.1.139), encoded by NOEMGP_01005 or NOEMGP_01010 or NOEMGP_06640.
- NADP + L-Lyxitol ⇌ H+ + NADPH + L-Arabinose in the cytosol. L-Arabitol:NADP+ 1-oxidoreductase (EC 1.1.1.21, 1.1.1.139), encoded by NOEMGP_01005 or NOEMGP_01010 or NOEMGP_06640.
- NADP + Sorbitol ⇌ H+ + D-Glucose + NADPH in the cytosol. D-Glucitol:NADP+ 1-oxidoreductase (EC 1.1.1.21, 1.1.1.139), encoded by NOEMGP_01005 or NOEMGP_01010 or NOEMGP_06640.
- NADP + 1,2-Propanediol ⇌ H+ + NADPH + Lactaldehyde in the cytosol. Propane-1,2-diol:NAD+ 1-oxidoreductase (EC 1.1.1.21, 1.1.1.139), encoded by NOEMGP_01005 or NOEMGP_01010 or NOEMGP_06640.
- NAD + Lactaldehyde ⇌ H+ + NADH + 2-Oxopropanal in the cytosol. Lactaldehyde:NAD+ 1-oxidoreductase (EC 1.1.1.21, 1.1.1.139), encoded by NOEMGP_01005 or NOEMGP_01010 or NOEMGP_06640.
- NAD + D-Lactaldehyde ⇌ H+ + NADH + 2-Oxopropanal in the cytosol. (R)-Lactaldehyde:NAD+ oxidoreductase (EC 1.1.1.21, 1.1.1.139), encoded by NOEMGP_01005 or NOEMGP_01010 or NOEMGP_06640.
- NADP + Tryptophol ⇌ H+ + NADPH + Indoleacetaldehyde in the cytosol. indole-3-ethanol:NADP+ oxidoreductase (EC 1.1.1.2), encoded by NOEMGP_01005 or NOEMGP_01010 or NOEMGP_06640.
- NADP + 6-Hydroxyhexanoate ⇌ H+ + NADPH + 6-Oxohexanoate in the cytosol. 6-Hydroxyhexanoate:NADP+ oxidoreductase (EC 1.1.1.2), encoded by NOEMGP_01005 or NOEMGP_01010 or NOEMGP_06640.
- NAD + Alditol ⇌ H+ + NADH + Aldose in the cytosol. Alditol:NAD+ 1-oxidoreductase (EC 1.1.1.21, 1.1.1.139), encoded by NOEMGP_01005 or NOEMGP_01010 or NOEMGP_06640.
- NADP + Alditol ⇌ H+ + NADPH + Aldose in the cytosol. Alditol:NADP+ 1-oxidoreductase (EC 1.1.1.21, 1.1.1.139), encoded by NOEMGP_01005 or NOEMGP_01010 or NOEMGP_06640.
- H+ + NADH + Galactose ⇌ NAD + Dulcose in the cytosol. galactitol:NAD+ 1-oxidoreductase (EC 1.1.1.21, 1.1.1.139), encoded by NOEMGP_01005 or NOEMGP_01010 or NOEMGP_06640.
- H+ + NADPH + Galactose ⇌ NADP + Dulcose in the cytosol. galactitol:NADP+ 1-oxidoreductase (EC 1.1.1.21, 1.1.1.139), encoded by NOEMGP_01005 or NOEMGP_01010 or NOEMGP_06640.
- H+ + NADH + beta D-Galactose ⇌ NAD + Dulcose in the cytosol. galactitol:NAD+ 1-oxidoreductase (EC 1.1.1.21, 1.1.1.139), encoded by NOEMGP_01005 or NOEMGP_01010 or NOEMGP_06640.
- H+ + NADPH + beta D-Galactose ⇌ NADP + Dulcose in the cytosol. galactitol:NADP+ 1-oxidoreductase (EC 1.1.1.21, 1.1.1.139), encoded by NOEMGP_01005 or NOEMGP_01010 or NOEMGP_06640.
- NADP + Xylitol ⇌ H+ + NADPH + alpha-D-Xylose in the cytosol. xylitol:NADP+ oxidoreductase (EC 1.1.1.21, 1.1.1.139), encoded by NOEMGP_01005 or NOEMGP_01010 or NOEMGP_06640.
- NADP + Xylitol ⇌ H+ + NADPH + beta-D-Xylose in the cytosol. xylitol:NADP+ oxidoreductase (EC 1.1.1.21, 1.1.1.139), encoded by NOEMGP_01005 or NOEMGP_01010 or NOEMGP_06640.
- NAD + L-Lyxitol ⇌ H+ + NADH + beta-L-Arabinose in the cytosol. L-Arabitol:NAD+ 1-oxidoreductase (EC 1.1.1.21, 1.1.1.139), encoded by NOEMGP_01005 or NOEMGP_01010 or NOEMGP_06640.
- NADP + L-Lyxitol ⇌ H+ + NADPH + beta-L-Arabinose in the cytosol. L-Arabitol:NADP+ 1-oxidoreductase (EC 1.1.1.21, 1.1.1.139), encoded by NOEMGP_01005 or NOEMGP_01010 or NOEMGP_06640.
- NAD + L-Lyxitol ⇌ H+ + NADH + alpha-L-Arabinose in the cytosol. L-Arabitol:NAD+ 1-oxidoreductase (EC 1.1.1.21, 1.1.1.139), encoded by NOEMGP_01005 or NOEMGP_01010 or NOEMGP_06640.
- NADP + L-Lyxitol ⇌ H+ + NADPH + alpha-L-Arabinose in the cytosol. L-Arabitol:NADP+ 1-oxidoreductase (EC 1.1.1.21, 1.1.1.139), encoded by NOEMGP_01005 or NOEMGP_01010 or NOEMGP_06640.
- NADP + (2S)-propane-1,2-diol ⇌ H+ + NADPH + L-Lactaldehyde in the cytosol. Propane-1,2-diol:NAD+ 1-oxidoreductase (EC 1.1.1.21, 1.1.1.139), encoded by NOEMGP_01005 or NOEMGP_01010 or NOEMGP_06640.
- NADP + (R)-1,2-Propanediol ⇌ H+ + NADPH + D-Lactaldehyde in the cytosol. Propane-1,2-diol:NAD+ 1-oxidoreductase (EC 1.1.1.21, 1.1.1.139), encoded by NOEMGP_01005 or NOEMGP_01010 or NOEMGP_06640.

Genes: NOEMGP_01005, NOEMGP_01010, NOEMGP_06640, NOEMGP_11310, NOEMGP_12045, NOEMGP_12995